One subsystem of NeL1_transposed_filled_constrained (YahyaFarooqi/AntiGEM), a genome-scale metabolic model of Bacillus subtilis subsp. subtilis str. 168: 7 reactions and 12 genes.
The model file names no subsystems; reactions are grouped by the subsystem or pathway that their identifiers have in BiGG, VMH, KEGG or MetaCyc, so a group may be only a fragment of its pathway.

reaction | equation | compartment | EC | gene rule | PMID
Aconitate hydratase | Citrate <=> Isocitrate | cytosol | 4.2.1.3 | citB | -
Isocitrate dehydrogenase (NADP) | Isocitrate + NADP+ <=> 2-Oxoglutarate + CO2 + NADPH | cytosol | 1.1.1.42 | icd | -
2-Oxogluterate dehydrogenase | 2-Oxoglutarate + CoA + NAD+ => CO2 + NADH + Succinyl-CoA | cytosol | 1.2.1.52, 2.3.1.61, 1.8.1.4, 1.2.4.2 | odhA and odhB and pdhD | -
Succinyl-CoA synthetase (ADP-forming) | ATP + CoA + Succinate <=> ADP + Phosphate + Succinyl-CoA | cytosol | 6.2.1.5 | sucC and sucD | -
Succinate dehydrogenase | FAD + Succinate <=> FADH2 + Fumarate | cytosol | 1.3.5.1 | sdhC and sdhA and sdhB | -
Fumarase | Fumarate + H2O <=> L-Malate | cytosol | 4.2.1.2 | fumC | -
Malate dehydrogenase | L-Malate + NAD+ <=> H+ + NADH + Oxaloacetate | cytosol | 1.1.1.37, 1.1.1.299 | mdh | -

Genes: citB, odhA, odhB, pdhD, fumC, icd, mdh, sdhC, sdhA, sdhB, sucC, sucD

Subsystem: Citric Acid Cycle